reduced_model_S1 (LewisLabUCSD/iCHO3K): THIAMINE METABOLISM
Organism: an organism or community that the file does not name
5 reactions and 2 genes.

- h2o + thiamine diphosphate -> proton + phosphate + thiamin monophosphate in the mitochondrion. thiamin pyrophosphatase, mitochondrial (EC 3.6.1, 3.6.1.-, 3.6.1.15), no gene assigned.
- h2o + thiamin monophosphate -> phosphate + thiamin in the cytosol. thiamin phosphatase (EC 3.1.3.2), no gene assigned.
- atp c10h12n5o13p3 + thiamin -> amp c10h12n5o7p + proton + thiamine diphosphate in the cytosol. Thiamin pyrophosphokinase (EC 2.7.6.2), encoded by Tpk1.
- atp c10h12n5o13p3 + thiamine diphosphate -> adp c10h12n5o10p2 + thiamin triphosphate c12h16n4o10p3s in the cytosol. thiamine-diphosphate kinase (EC 2.7.4.15, 2.7.6.2), no gene assigned.
- h2o + thiamin triphosphate c12h16n4o10p3s -> proton + phosphate + thiamine diphosphate in the cytosol. thiamine-triphosphatase (EC 3.6.1.28), encoded by Thtpa.